# Metabolic pathways - Salmonella enterica subsp. enterica serovar Typhimurium 798 (part 4 of 9)
KEGG pathway sef01100
Organism: Salmonella enterica subsp. enterica serovar Typhimurium 798 (Prokaryotes > Bacteria > Enterobacteria > Salmonella)
Genes are placed on KEGG's reference pathway by orthology. The organism may not use every step.

[Guanine ribonucleotide biosynthesis, IMP => GDP,GTP (module M00050, complete in this genome)]
2) Xanthosine 5'-phosphate <=> GMP. ATP + Xanthosine 5'-phosphate + Ammonia <=> AMP + Diphosphate + GMP (R01230, EC 6.3.5.2). Catalysed by GMP synthase (glutamine-hydrolysing): UMN798_2632, guaA (UMN798_2705). Alternatively: ATP + Xanthosine 5'-phosphate + L-Glutamine + H2O <=> AMP + Diphosphate + GMP + L-Glutamate (R01231, EC 6.3.5.2). Catalysed by GMP synthase (glutamine-hydrolysing): UMN798_2632, guaA.
3) GMP <=> GDP. ATP + GMP <=> ADP + GDP (R00332, EC 2.7.4.8). Catalysed by guanylate kinase: gmk (UMN798_4062).
4) GDP <=> GTP. ATP + GDP <=> ADP + GTP (R00330, EC 2.7.4.6). Catalysed by nucleoside-diphosphate kinase: ndk.

[Pyrimidine ribonucleotide biosynthesis, UMP => UDP/UTP,CDP/CTP (module M00052, complete in this genome)]
1) UMP <=> UDP. ATP + UMP <=> ADP + UDP (R00158, EC 2.7.4.22). Catalysed by uridylate kinase: pyrH (UMN798_0239).
2) UDP <=> UTP. ATP + UDP <=> ADP + UTP (R00156, EC 2.7.4.6). Catalysed by nucleoside-diphosphate kinase: ndk.
3) UTP <=> CTP. ATP + UTP + Ammonia <=> ADP + Orthophosphate + CTP (R00571, EC 6.3.4.2). Catalysed by CTP synthase: pyrG (UMN798_3210). Alternatively: ATP + UTP + L-Glutamine + H2O <=> ADP + Orthophosphate + CTP + L-Glutamate (R00573, EC 6.3.4.2). Catalysed by CTP synthase: pyrG.
4) CTP <=> CDP. ATP + CDP <=> ADP + CTP (R00570, EC 2.7.4.6). Catalysed by nucleoside-diphosphate kinase: ndk.

[Glucuronate degradation, glucuronate => pyruvate + glyceraldehyde-3P (module M00061, complete in this genome)]
1) D-Glucuronate <=> D-Fructuronate (R01482, EC 5.3.1.12). Catalysed by glucuronate isomerase: uxaC (UMN798_3412).
2) D-Fructuronate <=> D-Mannonate. D-Mannonate + NAD+ <=> D-Fructuronate + NADH + H+ (R02454, EC 1.1.1.57). Catalysed by fructuronate reductase: UMN798_1573, uxuB (UMN798_3411).
3) D-Mannonate <=> 2-Dehydro-3-deoxy-D-gluconate. D-Mannonate <=> 2-Dehydro-3-deoxy-D-gluconate + H2O (R05606, EC 4.2.1.8). Catalysed by mannonate dehydratase: uxuA (UMN798_3410); mannonate dehydratase: rspA (UMN798_1568).
4) 2-Dehydro-3-deoxy-D-gluconate <=> 2-Dehydro-3-deoxy-6-phospho-D-gluconate. ATP + 2-Dehydro-3-deoxy-D-gluconate <=> ADP + 2-Dehydro-3-deoxy-6-phospho-D-gluconate (R01541, EC 2.7.1.45). Catalysed by 2-dehydro-3-deoxygluconokinase: kdgK (UMN798_3919).
5) 2-Dehydro-3-deoxy-6-phospho-D-gluconate <=> Pyruvate + D-Glyceraldehyde 3-phosphate. 2-Dehydro-3-deoxy-6-phospho-D-gluconate <=> D-Glyceraldehyde 3-phosphate + Pyruvate (R05605, EC 4.1.2.14). Catalysed by 2-dehydro-3-deoxyphosphogluconate aldolase / (4S)-4-hydroxy-2-oxoglutarate aldolase: eda (UMN798_1985); 2-dehydro-3-deoxy-phosphogluconate aldolase: UMN798_4095.

[ADP-LDmanHep biosynthesis, sedoheptulose-7P => ADP-LDmanHep (module M00064, complete in this genome)]
1) Sedoheptulose 7-phosphate <=> D-glycero-beta-D-manno-Heptose 7-phosphate (R05645, EC 5.3.1.28). Catalysed by D-sedoheptulose 7-phosphate isomerase: gmhA (UMN798_0340).
2) D-glycero-beta-D-manno-Heptose 7-phosphate <=> D-glycero-beta-D-manno-Heptose 1,7-bisphosphate. ATP + D-glycero-beta-D-manno-Heptose 7-phosphate <=> ADP + D-glycero-beta-D-manno-Heptose 1,7-bisphosphate (R05646, EC 2.7.1.167). Catalysed by D-beta-D-heptose 7-phosphate kinase / D-beta-D-heptose 1-phosphate adenosyltransferase: rfaE (UMN798_3481).
3) D-glycero-beta-D-manno-Heptose 1,7-bisphosphate <=> D-glycero-beta-D-manno-Heptose 1-phosphate. D-glycero-beta-D-manno-Heptose 1,7-bisphosphate + H2O <=> D-glycero-beta-D-manno-Heptose 1-phosphate + Orthophosphate (R05647, EC 3.1.3.82). Catalysed by D-glycero-D-manno-heptose 1,7-bisphosphate phosphatase: UMN798_0270.
4) D-glycero-beta-D-manno-Heptose 1-phosphate <=> ADP-D-glycero-beta-D-manno-heptose. ATP + D-glycero-beta-D-manno-Heptose 1-phosphate <=> Diphosphate + ADP-D-glycero-beta-D-manno-heptose (R05644, EC 2.7.7.70). Catalysed by D-beta-D-heptose 7-phosphate kinase / D-beta-D-heptose 1-phosphate adenosyltransferase: rfaE.
5) ADP-D-glycero-beta-D-manno-heptose <=> ADP-L-glycero-beta-D-manno-heptose (R05176, EC 5.1.3.20). Catalysed by ADP-L-glycero-D-manno-heptose 6-epimerase: rfaD (UMN798_4030).

[NAD biosynthesis, aspartate => quinolinate => NAD (module M00115, complete in this genome)]
1) L-Aspartate <=> Iminoaspartate. L-Aspartate + Oxygen <=> Iminoaspartate + Hydrogen peroxide (R00481, EC 1.4.3.16). Catalysed by L-aspartate oxidase: nadB (UMN798_2847).
2) Iminoaspartate <=> Quinolinate. Quinolinate + 2 H2O + Orthophosphate <=> Iminoaspartate + Glycerone phosphate (R04292, EC 2.5.1.72). Catalysed by quinolinate synthase: nadA (UMN798_0820).
3) Quinolinate <=> Nicotinate D-ribonucleotide. Nicotinate D-ribonucleotide + Diphosphate + CO2 <=> Quinolinate + 5-Phospho-alpha-D-ribose 1-diphosphate (R03348, EC 2.4.2.19). Catalysed by nicotinate-nucleotide pyrophosphorylase (carboxylating): nadC (UMN798_0161).
4) Nicotinate D-ribonucleotide <=> Deamino-NAD+. ATP + Nicotinate D-ribonucleotide <=> Diphosphate + Deamino-NAD+ (R03005, EC 2.7.7.1, 2.7.7.18). Catalysed by nicotinate-nucleotide adenylyltransferase: UMN798_0698; HTH-type transcriptional regulator, transcriptional repressor of NAD biosynthesis genes: nadR (UMN798_4955).
5) Deamino-NAD+ <=> NAD+. ATP + Deamino-NAD+ + Ammonia <=> AMP + Diphosphate + NAD+ (R00189, EC 6.3.1.5). Catalysed by NAD+ synthase: nadE (UMN798_1366).

[Pantothenate biosynthesis, valine/L-aspartate => pantothenate (module M00119, complete in this genome)]
1) L-Valine <=> 3-Methyl-2-oxobutanoic acid. Reaction R01214 (ilvE), as in step 5 of module M00019.
2) 3-Methyl-2-oxobutanoic acid <=> 2-Dehydropantoate. 5,10-Methylenetetrahydrofolate + 3-Methyl-2-oxobutanoic acid + H2O <=> Tetrahydrofolate + 2-Dehydropantoate (R01226, EC 2.1.2.11). Catalysed by 3-methyl-2-oxobutanoate hydroxymethyltransferase: panB (UMN798_0202).
3) 2-Dehydropantoate <=> (R)-Pantoate. (R)-Pantoate + NADP+ <=> 2-Dehydropantoate + NADPH + H+ (R02472, EC 1.1.1.169). Catalysed by 2-dehydropantoate 2-reductase: apbA (UMN798_0477), UMN798_2778.
4) New starting compound: L-Aspartate <=> beta-Alanine. L-Aspartate <=> beta-Alanine + CO2 (R00489, EC 4.1.1.11). Catalysed by aspartate 1-decarboxylase: panD (UMN798_0200).
5) (R)-Pantoate + beta-Alanine <=> Pantothenate. ATP + (R)-Pantoate + beta-Alanine <=> AMP + Diphosphate + Pantothenate (R02473, EC 6.3.2.1). Catalysed by pantoate--beta-alanine ligase: panC (UMN798_0201).

[Coenzyme A biosynthesis, pantothenate => CoA (module M00120, complete in this genome)]
1) Pantothenate <=> D-4'-Phosphopantothenate. ATP + Pantothenate <=> ADP + D-4'-Phosphopantothenate (R03018, EC 2.7.1.33). Catalysed by type I pantothenate kinase: coaA (UMN798_4485).
2) D-4'-Phosphopantothenate <=> (R)-4'-Phosphopantothenoyl-L-cysteine. CTP + D-4'-Phosphopantothenate + L-Cysteine <=> CMP + Diphosphate + (R)-4'-Phosphopantothenoyl-L-cysteine (R04231, EC 6.3.2.5). Catalysed by phosphopantothenoylcysteine decarboxylase / phosphopantothenate---cysteine ligase: dfp (UMN798_4051).
3) (R)-4'-Phosphopantothenoyl-L-cysteine <=> Pantetheine 4'-phosphate. (R)-4'-Phosphopantothenoyl-L-cysteine <=> Pantetheine 4'-phosphate + CO2 (R03269, EC 4.1.1.36). Catalysed by phosphopantothenoylcysteine decarboxylase / phosphopantothenate---cysteine ligase: dfp.
4) Pantetheine 4'-phosphate <=> Dephospho-CoA. ATP + Pantetheine 4'-phosphate <=> Diphosphate + Dephospho-CoA (R03035, EC 2.7.7.3). Catalysed by pantetheine-phosphate adenylyltransferase: coaD (UMN798_4046).
5) Dephospho-CoA <=> CoA. ATP + Dephospho-CoA <=> ADP + CoA (R00130, EC 2.7.1.24). Catalysed by dephospho-CoA kinase: coaE (UMN798_0155).

[Biotin biosynthesis, pimeloyl-ACP/CoA => biotin (module M00123, complete in this genome)]
1) Pimeloyl-[acyl-carrier protein] <=> 8-Amino-7-oxononanoate. Pimeloyl-[acyl-carrier protein] + L-Alanine <=> 8-Amino-7-oxononanoate + Acyl-carrier protein + CO2 (R10124, EC 2.3.1.47). Catalysed by 8-amino-7-oxononanoate synthase: bioF (UMN798_0863).
2) New starting compound: Pimeloyl-CoA <=> 8-Amino-7-oxononanoate. Pimeloyl-CoA + L-Alanine <=> 8-Amino-7-oxononanoate + CoA + CO2 (R03210, EC 2.3.1.47). Catalysed by 8-amino-7-oxononanoate synthase: bioF.
3) 8-Amino-7-oxononanoate <=> 7,8-Diaminononanoate. S-Adenosyl-L-methionine + 8-Amino-7-oxononanoate <=> S-Adenosyl-4-methylthio-2-oxobutanoate + 7,8-Diaminononanoate (R03231, EC 2.6.1.62). Catalysed by adenosylmethionine---8-amino-7-oxononanoate aminotransferase: bioA (UMN798_0861).
4) 7,8-Diaminononanoate <=> Dethiobiotin. ATP + 7,8-Diaminononanoate + CO2 <=> ADP + Orthophosphate + Dethiobiotin (R03182, EC 6.3.3.3). Catalysed by dethiobiotin synthetase: bioD (UMN798_0865), bioD (UMN798_1552).
5) Dethiobiotin <=> Biotin. Dethiobiotin + Sulfur donor + 2 S-Adenosyl-L-methionine + 2 e- + 2 H+ <=> Biotin + 2 L-Methionine + 2 5'-Deoxyadenosine (R01078, EC 2.8.1.6). Catalysed by biotin synthase: bioB (UMN798_0862).

[Homoprotocatechuate degradation, homoprotocatechuate => 2-oxohept-3-enedioate (module M00533, complete in this genome)]
1) 3,4-Dihydroxyphenylacetate <=> 2-Hydroxy-5-carboxymethylmuconate semialdehyde. 3,4-Dihydroxyphenylacetate + Oxygen <=> 2-Hydroxy-5-carboxymethylmuconate semialdehyde (R03303, EC 1.13.11.15). Catalysed by 3,4-dihydroxyphenylacetate 2,3-dioxygenase: hpcB (UMN798_1145).
2) 2-Hydroxy-5-carboxymethylmuconate semialdehyde <=> 5-Carboxymethyl-2-hydroxymuconate. 2-Hydroxy-5-carboxymethylmuconate semialdehyde + NAD+ + H2O <=> 5-Carboxymethyl-2-hydroxymuconate + NADH + H+ (R04418, EC 1.2.1.60). Catalysed by 5-carboxymethyl-2-hydroxymuconic-semialdehyde dehydrogenase: hpcC (UMN798_1144).
3) 5-Carboxymethyl-2-hydroxymuconate <=> 5-Carboxy-2-oxohept-3-enedioate (R04379, EC 5.3.3.10). Catalysed by 5-carboxymethyl-2-hydroxymuconate isomerase: hpcD (UMN798_1146).
4) 5-Carboxy-2-oxohept-3-enedioate <=> 2-Hydroxyhepta-2,4-dienedioate. 5-Carboxy-2-oxohept-3-enedioate <=> 2-Hydroxyhepta-2,4-dienedioate + CO2 (R04380, EC 4.1.1.68). Catalysed by 5-oxopent-3-ene-1,2,5-tricarboxylate decarboxylase / 2-hydroxyhepta-2,4-diene-1,7-dioate isomerase: hpaG (UMN798_1143).
5) 2-Hydroxyhepta-2,4-dienedioate <=> 2-Oxohept-3-enedioate. 2-Oxohept-3-enedioate <=> 2-Hydroxyhepta-2,4-dienedioate (R04134, EC 5.3.3.-). Catalysed by 5-oxopent-3-ene-1,2,5-tricarboxylate decarboxylase / 2-hydroxyhepta-2,4-diene-1,7-dioate isomerase: hpaG.

[Ascorbate degradation, ascorbate => D-xylulose-5P (module M00550, complete in this genome)]
1) Ascorbate <=> L-Ascorbate 6-phosphate. Protein N(pi)-phospho-L-histidine + Ascorbate <=> Protein histidine + L-Ascorbate 6-phosphate (R07671, EC 2.7.1.194). Catalysed by ascorbate PTS system EIIA or EIIAB component: UMN798_2530, sgaA (UMN798_4749); ascorbate PTS system EIIB component: UMN798_0960, UMN798_2529, sgaB (UMN798_4748); ascorbate PTS system EIIC component: UMN798_0959, UMN798_2528, sgaT (UMN798_4747).
2) L-Ascorbate 6-phosphate <=> 3-Dehydro-L-gulonate 6-phosphate. L-Ascorbate 6-phosphate + H2O <=> 3-Dehydro-L-gulonate 6-phosphate (R07677, EC 3.1.1.-). Catalysed by L-ascorbate 6-phosphate lactonase: UMN798_4746.
3) 3-Dehydro-L-gulonate 6-phosphate <=> L-Xylulose 5-phosphate. 3-Dehydro-L-gulonate 6-phosphate + H+ <=> L-Xylulose 5-phosphate + CO2 (R07125, EC 4.1.1.85). Catalysed by 3-dehydro-L-gulonate-6-phosphate decarboxylase: sgbH (UMN798_3992), sgaH (UMN798_4750).
4) L-Xylulose 5-phosphate <=> L-Ribulose 5-phosphate. L-Ribulose 5-phosphate <=> L-Xylulose 5-phosphate (R03244, EC 5.1.3.22). Catalysed by L-ribulose-5-phosphate 3-epimerase: sgbU (UMN798_3993), sgaU (UMN798_4751).
5) L-Ribulose 5-phosphate <=> D-Xylulose 5-phosphate (R05850, EC 5.1.3.4). Catalysed by L-ribulose-5-phosphate 4-epimerase: araD (UMN798_0110), sgbE (UMN798_3994), sgaE (UMN798_4752).

[Galactonate degradation, De Ley-Doudoroff pathway, galactonate => glycerate-3P (module M00552, complete in this genome)]
1) D-Galactonate <=> 2-Dehydro-3-deoxy-D-galactonate. D-Galactonate <=> 2-Dehydro-3-deoxy-D-galactonate + H2O (R03033, EC 4.2.1.6). Catalysed by galactonate dehydratase: UMN798_2454, dgoA (UMN798_4162).
2) 2-Dehydro-3-deoxy-D-galactonate <=> 2-Dehydro-3-deoxy-6-phospho-D-galactonate. ATP + 2-Dehydro-3-deoxy-D-galactonate <=> ADP + 2-Dehydro-3-deoxy-6-phospho-D-galactonate (R03387, EC 2.7.1.58). Catalysed by 2-dehydro-3-deoxygalactonokinase: dgoK (UMN798_4164).
3) 2-Dehydro-3-deoxy-6-phospho-D-galactonate <=> D-Glyceraldehyde 3-phosphate. 2-Dehydro-3-deoxy-6-phospho-D-galactonate <=> Pyruvate + D-Glyceraldehyde 3-phosphate (R01064, EC 4.1.2.21). Catalysed by 2-dehydro-3-deoxyphosphogalactonate aldolase: dgoA (UMN798_4163).
4) D-Glyceraldehyde 3-phosphate <=> 3-Phospho-D-glyceroyl phosphate. Reaction R01061 (gapA), as in step 6 of module M00001.
5) 3-Phospho-D-glyceroyl phosphate <=> 3-Phospho-D-glycerate. Reaction R01512 (pgk), as in step 7 of module M00001.

[Dissimilatory nitrate reduction, nitrate => ammonia (module M00530, complete in this genome)]
1) Nitrate <=> Nitrite. Nitrite + Acceptor + H2O <=> Nitrate + Reduced acceptor (R00798, EC 1.7.99.-). Catalysed by nitrate reductase / nitrite oxidoreductase, alpha subunit: narZ (UMN798_1652), narZ (UMN798_1653), narG (UMN798_1856); nitrate reductase / nitrite oxidoreductase, beta subunit: narY (UMN798_1654), narH (UMN798_1855); nitrate reductase gamma subunit: narV (UMN798_1656), narI (UMN798_1853); nitrate reductase (cytochrome): napA (UMN798_2441); nitrate reductase (cytochrome), electron transfer subunit: napB (UMN798_2438). Alternatively: Nitrate + Hydroquinone <=> Nitrite + Quinone + H2O (R09497, EC 1.7.5.1). Catalysed by nitrate reductase / nitrite oxidoreductase, alpha subunit: narZ, narG; nitrate reductase / nitrite oxidoreductase, beta subunit: narY, narH; nitrate reductase gamma subunit: narV, narI. Alternatively: 2 Ferrocytochrome + Nitrate <=> 2 Ferricytochrome + Nitrite + H2O (R03071, EC 1.9.6.1). Catalysed by nitrate reductase (cytochrome): napA.
2) Nitrite <=> Ammonia. Ammonia + 3 NAD+ + 2 H2O <=> Nitrite + 3 NADH + 3 H+ (R00787, EC 1.7.1.15). Catalysed by nitrite reductase (NADH) large subunit: nirB (UMN798_3773); nitrite reductase (NADH) small subunit: nirD (UMN798_3774). Alternatively: Ammonia + 2 H2O + 6 Ferricytochrome c <=> Nitrite + 6 Ferrocytochrome c + 6 H+ (R05712, EC 1.7.2.2). Catalysed by nitrite reductase (cytochrome c-552): nrfA (UMN798_4634).

[Arginine succinyltransferase pathway, arginine => glutamate (module M00879, complete in this genome)]
1) L-Arginine <=> N2-Succinyl-L-arginine. Succinyl-CoA + L-Arginine <=> CoA + N2-Succinyl-L-arginine (R00832, EC 2.3.1.109). Catalysed by arginine N-succinyltransferase: astA (UMN798_1360).
2) N2-Succinyl-L-arginine <=> N2-Succinyl-L-ornithine. N2-Succinyl-L-arginine + 2 H2O <=> N2-Succinyl-L-ornithine + CO2 + 2 Ammonia (R04189, EC 3.5.3.23). Catalysed by succinylarginine dihydrolase: astB (UMN798_1362).
3) N2-Succinyl-L-ornithine <=> N-Succinyl-L-glutamate 5-semialdehyde. N2-Succinyl-L-ornithine + 2-Oxoglutarate <=> N-Succinyl-L-glutamate 5-semialdehyde + L-Glutamate (R04217, EC 2.6.1.81). Catalysed by succinylornithine aminotransferase: argD (UMN798_1359).
4) N-Succinyl-L-glutamate 5-semialdehyde <=> N-Succinyl-L-glutamate. N-Succinyl-L-glutamate 5-semialdehyde + NAD+ + H2O <=> N-Succinyl-L-glutamate + NADH + H+ (R05049, EC 1.2.1.71). Catalysed by succinylglutamic semialdehyde dehydrogenase: astD (UMN798_1361).
5) N-Succinyl-L-glutamate <=> L-Glutamate. N-Succinyl-L-glutamate + H2O <=> L-Glutamate + Succinate (R00411, EC 3.5.1.96). Catalysed by succinylglutamate desuccinylase: astE (UMN798_1363).

[Molybdenum cofactor biosynthesis, GTP => molybdenum cofactor (module M00880, complete in this genome)]
1) GTP <=> (8S)-3',8-Cyclo-7,8-dihydroguanosine 5'-triphosphate. GTP + S-Adenosyl-L-methionine + Reduced acceptor <=> (8S)-3',8-Cyclo-7,8-dihydroguanosine 5'-triphosphate + 5'-Deoxyadenosine + L-Methionine + Acceptor (R09394, EC 4.1.99.22). Catalysed by GTP 3',8-cyclase: moaA (UMN798_0871).
2) (8S)-3',8-Cyclo-7,8-dihydroguanosine 5'-triphosphate <=> Precursor Z. (8S)-3',8-Cyclo-7,8-dihydroguanosine 5'-triphosphate + H2O <=> Precursor Z + Diphosphate (R11372, EC 4.6.1.17). Catalysed by cyclic pyranopterin monophosphate synthase: moaC (UMN798_0873).
3) Precursor Z <=> Molybdopterin. Precursor Z + 2 Thiocarboxy-[sulfur-carrier protein] <=> Molybdopterin + 2 Sulfur-carrier protein (R09395, EC 2.8.1.12). Catalysed by molybdopterin synthase catalytic subunit: moaE (UMN798_0875).
4) Molybdopterin <=> Adenylated molybdopterin. ATP + Molybdopterin <=> Diphosphate + Adenylated molybdopterin (R09726, EC 2.7.7.75). Catalysed by molybdopterin adenylyltransferase: moaB (UMN798_0872); molybdopterin adenylyltransferase: mog (UMN798_0007).
5) Adenylated molybdopterin <=> Molybdoenzyme molybdenum cofactor. Adenylated molybdopterin + Molybdate <=> Molybdoenzyme molybdenum cofactor + AMP + H2O (R09735, EC 2.10.1.1). Catalysed by molybdopterin molybdotransferase: moeA (UMN798_0919).

[CDP-Abe biosynthesis, Glc-1P => CDP-Abe (module M01030, complete in this genome)]
1) D-Glucose 1-phosphate <=> CDP-glucose. CTP + D-Glucose 1-phosphate <=> Diphosphate + CDP-glucose (R00956, EC 2.7.7.33). Catalysed by glucose-1-phosphate cytidylyltransferase: rfbF (UMN798_2260).
2) CDP-glucose <=> CDP-4-dehydro-6-deoxy-D-glucose. CDP-glucose <=> CDP-4-dehydro-6-deoxy-D-glucose + H2O (R02426, EC 4.2.1.45). Catalysed by CDP-glucose 4,6-dehydratase: rfbG (UMN798_2259).
3) CDP-4-dehydro-6-deoxy-D-glucose <=> CDP-4-dehydro-3,6-dideoxy-D-glucose. CDP-4-dehydro-3,6-dideoxy-D-glucose + NAD+ + H2O <=> CDP-4-dehydro-6-deoxy-D-glucose + NADH + H+ (R03391, EC 1.17.1.1). Catalysed by CDP-4-dehydro-6-deoxyglucose reductase, E3: rfbI (UMN798_2261); CDP-4-dehydro-6-deoxyglucose reductase, E1: rfbH (UMN798_2258). Alternatively: CDP-4-dehydro-3,6-dideoxy-D-glucose + NADP+ + H2O <=> CDP-4-dehydro-6-deoxy-D-glucose + NADPH + H+ (R03392, EC 1.17.1.1). Catalysed by CDP-4-dehydro-6-deoxyglucose reductase, E3: rfbI; CDP-4-dehydro-6-deoxyglucose reductase, E1: rfbH.
4) CDP-4-dehydro-3,6-dideoxy-D-glucose <=> CDP-abequose. CDP-4-dehydro-3,6-dideoxy-D-glucose + NADPH + H+ <=> CDP-abequose + NADP+ (R08711, EC 1.1.1.341). Catalysed by CDP-abequose synthase: rfbJ (UMN798_2257).

[Adenine ribonucleotide biosynthesis, IMP => ADP,ATP (module M00049, complete in this genome)]
1) IMP <=> N6-(1,2-Dicarboxyethyl)-AMP. GTP + IMP + L-Aspartate <=> GDP + Orthophosphate + N6-(1,2-Dicarboxyethyl)-AMP (R01135, EC 6.3.4.4). Catalysed by adenylosuccinate synthase: purA (UMN798_4729).
2) N6-(1,2-Dicarboxyethyl)-AMP <=> AMP. N6-(1,2-Dicarboxyethyl)-AMP <=> Fumarate + AMP (R01083, EC 4.3.2.2). Catalysed by adenylosuccinate lyase: purB.
3) AMP <=> ADP. ATP + AMP <=> 2 ADP (R00127, EC 2.7.4.3). Catalysed by adenylate kinase: adk (UMN798_0532).
4) ADP <=> ATP. ATP + NDP <=> ADP + Nucleoside triphosphate (R00331, EC 2.7.4.6). Catalysed by nucleoside-diphosphate kinase: ndk.

[Polyamine biosynthesis, arginine => agmatine => putrescine => spermidine (module M00133, complete in this genome)]
1) L-Arginine <=> Agmatine. L-Arginine <=> Agmatine + CO2 (R00566, EC 4.1.1.19). Catalysed by arginine decarboxylase: adi (UMN798_4656); arginine decarboxylase: speA (UMN798_3356).
2) Agmatine <=> Putrescine. Agmatine + H2O <=> Putrescine + Urea (R01157, EC 3.5.3.11). Catalysed by agmatinase: speB (UMN798_3346).
3) New starting compound: S-Adenosyl-L-methionine <=> S-Adenosylmethioninamine. S-Adenosyl-L-methionine + H+ <=> S-Adenosylmethioninamine + CO2 (R00178, EC 4.1.1.50). Catalysed by S-adenosylmethionine decarboxylase: speD (UMN798_0184).
4) S-Adenosylmethioninamine + Putrescine <=> Spermidine. S-Adenosylmethioninamine + Putrescine <=> 5'-Methylthioadenosine + Spermidine (R01920, EC 2.5.1.16). Catalysed by spermidine synthase: speE (UMN798_0185).

[CMP-KDO biosynthesis, ribulose-5P => CMP-KDO (module M00063, complete in this genome)]
1) D-Ribulose 5-phosphate <=> D-Arabinose 5-phosphate. D-Arabinose 5-phosphate <=> D-Ribulose 5-phosphate (R01530, EC 5.3.1.13). Catalysed by arabinose-5-phosphate isomerase: UMN798_3607.
2) D-Arabinose 5-phosphate <=> 3-Deoxy-D-manno-octulosonate 8-phosphate. 3-Deoxy-D-manno-octulosonate 8-phosphate + Orthophosphate <=> Phosphoenolpyruvate + D-Arabinose 5-phosphate + H2O (R03254, EC 2.5.1.55). Catalysed by 2-dehydro-3-deoxyphosphooctonate aldolase (KDO 8-P synthase): kdsA (UMN798_1864).
3) 3-Deoxy-D-manno-octulosonate 8-phosphate <=> 3-Deoxy-D-manno-octulosonate. 3-Deoxy-D-manno-octulosonate 8-phosphate + H2O <=> 3-Deoxy-D-manno-octulosonate + Orthophosphate (R03350, EC 3.1.3.45). Catalysed by 3-deoxy-D-manno-octulosonate 8-phosphate phosphatase (KDO 8-P phosphatase): UMN798_3608.
4) 3-Deoxy-D-manno-octulosonate <=> CMP-3-deoxy-D-manno-octulosonate. CTP + 3-Deoxy-D-manno-octulosonate <=> Diphosphate + CMP-3-deoxy-D-manno-octulosonate (R03351, EC 2.7.7.38). Catalysed by 3-deoxy-manno-octulosonate cytidylyltransferase (CMP-KDO synthetase): kdsB (UMN798_1027).

[Formaldehyde assimilation, ribulose monophosphate pathway (module M00345, complete in this genome)]
1) D-Ribulose 5-phosphate + Formaldehyde <=> D-arabino-Hex-3-ulose 6-phosphate (R05338, EC 4.1.2.43). Catalysed by 3-hexulose-6-phosphate synthase: hxlA (UMN798_2989).
2) D-arabino-Hex-3-ulose 6-phosphate <=> D-Fructose 6-phosphate (R05339, EC 5.3.1.27). Catalysed by 6-phospho-3-hexuloisomerase: hxlB (UMN798_2990).
3) D-Fructose 6-phosphate <=> D-Fructose 1,6-bisphosphate. Reaction R00756 (pfkA, pfkB), as in step 3 of module M00001.
4) D-Fructose 1,6-bisphosphate <=> D-Glyceraldehyde 3-phosphate. Reaction R01068 (fba, fbaB), as in step 4 of module M00001.

[Histidine degradation, histidine => N-formiminoglutamate => glutamate (module M00045, complete in this genome)]
1) L-Histidine <=> Urocanate. L-Histidine <=> Urocanate + Ammonia (R01168, EC 4.3.1.3). Catalysed by histidine ammonia-lyase: hutH (UMN798_0858).
2) Urocanate <=> 4-Imidazolone-5-propanoate. 4-Imidazolone-5-propanoate <=> Urocanate + H2O (R02914, EC 4.2.1.49). Catalysed by urocanate hydratase: hutU (UMN798_0857).
3) 4-Imidazolone-5-propanoate <=> N-Formimino-L-glutamate. 4-Imidazolone-5-propanoate + H2O <=> N-Formimino-L-glutamate (R02288, EC 3.5.2.7). Catalysed by imidazolonepropionase: hutI (UMN798_0854).
4) N-Formimino-L-glutamate <=> N-Formyl-L-glutamate. Reaction R02286. No gene is listed for this step.
5) N-Formyl-L-glutamate <=> L-Glutamate. Reaction R00525. No gene is listed for this step.
Alternative to steps 4-5: N-Formimino-L-glutamate <=> L-Glutamate. N-Formimino-L-glutamate + H2O <=> L-Glutamate + Formamide (R02285, EC 3.5.3.8). Catalysed by formiminoglutamase: hutG (UMN798_0855).

[Assimilatory sulfate reduction, sulfate => H2S (module M00176, complete in this genome)]
1) Sulfate <=> Adenylyl sulfate. ATP + Sulfate <=> Diphosphate + Adenylyl sulfate (R00529, EC 2.7.7.4). Catalysed by sulfate adenylyltransferase subunit 1: cysN (UMN798_3183); sulfate adenylyltransferase subunit 2: cysD (UMN798_3184).
2) Adenylyl sulfate <=> 3'-Phosphoadenylyl sulfate. ATP + Adenylyl sulfate <=> ADP + 3'-Phosphoadenylyl sulfate (R00509, EC 2.7.1.25). Catalysed by adenylylsulfate kinase: cysC (UMN798_3182).
3) 3'-Phosphoadenylyl sulfate <=> Sulfite. Thioredoxin + 3'-Phosphoadenylyl sulfate <=> Thioredoxin disulfide + Sulfite + Adenosine 3',5'-bisphosphate (R02021, EC 1.8.4.8). Catalysed by phosphoadenosine phosphosulfate reductase: cysH (UMN798_3200).
4) Sulfite <=> Hydrogen sulfide. Hydrogen sulfide + 3 NADP+ + 3 H2O <=> Sulfite + 3 NADPH + 3 H+ (R00858, EC 1.8.1.2). Catalysed by sulfite reductase (NADPH) flavoprotein alpha-component: cysJ (UMN798_3202); sulfite reductase (NADPH) hemoprotein beta-component: cysI (UMN798_3201); anaerobic sulfite reductase subunit C: asrC (UMN798_2754); anaerobic sulfite reductase subunit A: asrA (UMN798_2752); anaerobic sulfite reductase subunit B: asrB (UMN798_2753).

[Glycine cleavage system (module M00621, complete in this genome)]
1) Glycine + Lipoylprotein <=> [Protein]-S8-aminomethyldihydrolipoyllysine + CO2 (R03425, EC 1.4.4.2). Catalysed by glycine cleavage system P protein (glycine dehydrogenase): gcvP (UMN798_3319).
2) [Protein]-S8-aminomethyldihydrolipoyllysine + Tetrahydrofolate <=> Dihydrolipoylprotein + 5,10-Methylenetetrahydrofolate + Ammonia (R04125, EC 2.1.2.10). Catalysed by glycine cleavage system T protein (aminomethyltransferase): gcvT (UMN798_3321).
3) Dihydrolipoylprotein <=> Lipoylprotein. Dihydrolipoylprotein + NAD+ <=> Lipoylprotein + NADH + H+ (R03815, EC 1.8.1.4). Catalysed by dihydrolipoyl dehydrogenase: lpdA.
4) From the substrate of step 2: Glycine + Tetrahydrofolate <=> Ammonia + 5,10-Methylenetetrahydrofolate. Glycine + Tetrahydrofolate + NAD+ <=> 5,10-Methylenetetrahydrofolate + Ammonia + CO2 + NADH + H+ (R01221, EC 1.4.1.27). Catalysed by glycine cleavage system P protein (glycine dehydrogenase): gcvP; dihydrolipoyl dehydrogenase: lpdA; glycine cleavage system T protein (aminomethyltransferase): gcvT; glycine cleavage system H protein: gcvH (UMN798_3320).

[Galactose degradation, Leloir pathway, galactose => alpha-D-glucose-1P (module M00632, complete in this genome)]
1) D-Galactose <=> alpha-D-Galactose (R10619, EC 5.1.3.3). Catalysed by aldose 1-epimerase: galM (UMN798_0838), UMN798_4357.
2) alpha-D-Galactose <=> alpha-D-Galactose 1-phosphate. ATP + alpha-D-Galactose <=> ADP + alpha-D-Galactose 1-phosphate (R01092, EC 2.7.1.6). Catalysed by galactokinase: galK (UMN798_0839).
3) alpha-D-Galactose 1-phosphate + UDP-glucose <=> UDP-alpha-D-galactose + D-Glucose 1-phosphate. UDP-glucose + alpha-D-Galactose 1-phosphate <=> D-Glucose 1-phosphate + UDP-alpha-D-galactose (R00955, EC 2.7.7.12). Catalysed by UDPglucose--hexose-1-phosphate uridylyltransferase: galT (UMN798_0840).
4) UDP-alpha-D-galactose <=> UDP-glucose. UDP-glucose <=> UDP-alpha-D-galactose (R00291, EC 5.1.3.2). Catalysed by UDP-glucose 4-epimerase: galE (UMN798_0841).

[Leucine biosynthesis, 2-oxoisovalerate => 2-oxoisocaproate (module M00432, complete in this genome)]
1) 3-Methyl-2-oxobutanoic acid + Acetyl-CoA <=> alpha-Isopropylmalate. alpha-Isopropylmalate + CoA <=> Acetyl-CoA + 3-Methyl-2-oxobutanoic acid + H2O (R01213, EC 2.3.3.13). Catalysed by 2-isopropylmalate synthase: leuA (UMN798_0125).
2) alpha-Isopropylmalate => (2R,3S)-3-Isopropylmalate. alpha-Isopropylmalate <=> 2-Isopropylmaleate + H2O (R03968, EC 4.2.1.33). Catalysed by 3-isopropylmalate/(R)-2-methylmalate dehydratase large subunit: leuC (UMN798_0123), leuC2 (UMN798_0362); 3-isopropylmalate/(R)-2-methylmalate dehydratase small subunit: leuD (UMN798_0122), leuD2 (UMN798_0364). Then: (2R,3S)-3-Isopropylmalate <=> 2-Isopropylmaleate + H2O (R04001, EC 4.2.1.33). Catalysed by 3-isopropylmalate/(R)-2-methylmalate dehydratase large subunit: leuC, leuC2; 3-isopropylmalate/(R)-2-methylmalate dehydratase small subunit: leuD, leuD2.
3) (2R,3S)-3-Isopropylmalate <=> 4-Methyl-2-oxopentanoate. (2R,3S)-3-Isopropylmalate + NAD+ <=> (2S)-2-Isopropyl-3-oxosuccinate + NADH + H+ (R04426, EC 1.1.1.85). Catalysed by 3-isopropylmalate dehydrogenase: leuB (UMN798_0124). Then: 4-Methyl-2-oxopentanoate + CO2 <=> (2S)-2-Isopropyl-3-oxosuccinate (R01652). Non-enzymatic.

[Fatty acid biosynthesis, initiation (module M00082, complete in this genome)]
1) Acetyl-CoA <=> Malonyl-CoA. ATP + Acetyl-CoA + HCO3- <=> ADP + Orthophosphate + Malonyl-CoA (R00742, EC 6.4.1.2). Catalysed by acetyl-CoA carboxylase, biotin carboxylase subunit: accC (UMN798_3676); acetyl-CoA carboxylase carboxyl transferase subunit alpha: accA (UMN798_0253); acetyl-CoA carboxylase carboxyl transferase subunit beta: accD (UMN798_2554); acetyl-CoA carboxylase biotin carboxyl carrier protein: accB (UMN798_3675).
2) Malonyl-CoA <=> Malonyl-[acyl-carrier protein]. Malonyl-CoA + Acyl-carrier protein <=> CoA + Malonyl-[acyl-carrier protein] (R01626, EC 2.3.1.39). Catalysed by [acyl-carrier-protein] S-malonyltransferase: fabD (UMN798_1241).
3) From the substrate of step 1: Acetyl-CoA <=> Acetyl-[acyl-carrier protein]. Reaction R01624. No gene is listed for this step.
4) Acetyl-[acyl-carrier protein] + Malonyl-[acyl-carrier protein] <=> Acetoacetyl-[acp]. Reaction R04355 (fabB, fabF), as in step 1 of module M00083.
Alternative to steps 3-4: Acetyl-CoA + Malonyl-[acyl-carrier protein] <=> Acetoacetyl-[acp]. Acetyl-CoA + Malonyl-[acyl-carrier protein] <=> Acetoacetyl-[acp] + CoA + CO2 (R10707, EC 2.3.1.180). Catalysed by 3-oxoacyl-[acyl-carrier-protein] synthase III: fabH (UMN798_1240).

[Pyruvate oxidation, pyruvate => acetyl-CoA (module M00307, complete in this genome)]
1) Pyruvate + Thiamin diphosphate => 2-(alpha-Hydroxyethyl)thiamine diphosphate. Pyruvate + Thiamin diphosphate <=> 2-(alpha-Hydroxyethyl)thiamine diphosphate + CO2 (R00014, EC 1.2.4.1, 2.2.1.6). Catalysed by pyruvate dehydrogenase E1 component: aceE (UMN798_0169); acetolactate synthase I/II/III large subunit: ilvI, ilvB, ilvG; acetolactate synthase I/III small subunit: ilvH, ilvN; acetolactate synthase II small subunit: ilvM.
2) 2-(alpha-Hydroxyethyl)thiamine diphosphate + Enzyme N6-(lipoyl)lysine <=> [Dihydrolipoyllysine-residue acetyltransferase] S-acetyldihydrolipoyllysine + Thiamin diphosphate (R03270, EC 1.2.4.1). Catalysed by pyruvate dehydrogenase E1 component: aceE.
3) [Dihydrolipoyllysine-residue acetyltransferase] S-acetyldihydrolipoyllysine => Acetyl-CoA + Enzyme N6-(dihydrolipoyl)lysine. Acetyl-CoA + Enzyme N6-(dihydrolipoyl)lysine <=> CoA + [Dihydrolipoyllysine-residue acetyltransferase] S-acetyldihydrolipoyllysine (R02569, EC 2.3.1.12). Catalysed by pyruvate dehydrogenase E2 component (dihydrolipoyllysine-residue acetyltransferase): aceF (UMN798_0170).
Alternative to steps 1-3: Pyruvate <=> Acetyl-CoA. Pyruvate + CoA + NAD+ <=> Acetyl-CoA + CO2 + NADH + H+ (R00209, EC 1.2.1.104). Catalysed by pyruvate dehydrogenase E1 component: aceE; dihydrolipoyl dehydrogenase: lpdA; pyruvate dehydrogenase E2 component (dihydrolipoyllysine-residue acetyltransferase): aceF. Alternatively: 2 Reduced ferredoxin + Acetyl-CoA + CO2 + 2 H+ <=> 2 Oxidized ferredoxin + Pyruvate + CoA (R01196, EC 1.2.7.1). Catalysed by pyruvate-ferredoxin/flavodoxin oxidoreductase: UMN798_1731. Alternatively: Pyruvate + CoA + Oxidized flavodoxin <=> Acetyl-CoA + CO2 + Reduced flavodoxin (R10866, EC 1.2.8.1). Catalysed by pyruvate-ferredoxin/flavodoxin oxidoreductase: UMN798_1731.
4) Enzyme N6-(dihydrolipoyl)lysine <=> Enzyme N6-(lipoyl)lysine. Reaction R07618 (lpdA), as in step 6 of module M00009.

[Lipoic acid biosynthesis, plants and bacteria, octanoyl-ACP => dihydrolipoyl-E2/H (module M00881, complete in this genome)]
1) Octanoyl-[acp] <=> [Lipoyl-carrier protein E2]-N6-octanoyl-L-lysine. Octanoyl-[acp] + Lipoyl-carrier protein E2 <=> [Lipoyl-carrier protein E2]-N6-octanoyl-L-lysine + Acyl-carrier protein (R12427, EC 2.3.1.181). Catalysed by lipoyl(octanoyl) transferase: lipB (UMN798_0687).
2) [Lipoyl-carrier protein E2]-N6-octanoyl-L-lysine <=> Enzyme N6-(dihydrolipoyl)lysine. [Lipoyl-carrier protein E2]-N6-octanoyl-L-lysine + [Fe-S] cluster scaffold protein carrying a [4Fe-4S]2+ cluster + 2 S-Adenosyl-L-methionine + 2 Reduced [2Fe-2S] ferredoxin + 8 H+ <=> Enzyme N6-(dihydrolipoyl)lysine + [Fe-S] cluster scaffold protein + 2 Hydrogen sulfide + 4 Fe2+ + 2 L-Methionine + 2 5'-Deoxyadenosine + 2 Oxidized [2Fe-2S] ferredoxin (R12423, EC 2.8.1.8). Catalysed by lipoyl synthase: lipA (UMN798_0684).
3) From the substrate of step 1: Octanoyl-[acp] <=> [Glycine cleavage system H]-N6-octanoyl-L-lysine. Octanoyl-[acp] + Glycine cleavage system H <=> [Glycine cleavage system H]-N6-octanoyl-L-lysine + Acyl-carrier protein (R12428, EC 2.3.1.181). Catalysed by lipoyl(octanoyl) transferase: lipB.
4) [Glycine cleavage system H]-N6-octanoyl-L-lysine <=> Dihydrolipoylprotein. [Glycine cleavage system H]-N6-octanoyl-L-lysine + [Fe-S] cluster scaffold protein carrying a [4Fe-4S]2+ cluster + 2 S-Adenosyl-L-methionine + 2 Reduced [2Fe-2S] ferredoxin + 8 H+ <=> Dihydrolipoylprotein + [Fe-S] cluster scaffold protein + 2 Hydrogen sulfide + 4 Fe2+ + 2 L-Methionine + 2 5'-Deoxyadenosine + 2 Oxidized [2Fe-2S] ferredoxin (R12424, EC 2.8.1.8). Catalysed by lipoyl synthase: lipA.

[Thiamine salvage pathway, HMP/HET => TMP (module M00899, complete in this genome)]
1) 5-(2-Hydroxyethyl)-4-methylthiazole <=> 4-Methyl-5-(2-phosphooxyethyl)thiazole. ATP + 5-(2-Hydroxyethyl)-4-methylthiazole <=> ADP + 4-Methyl-5-(2-phosphooxyethyl)thiazole (R04448, EC 2.7.1.50). Catalysed by hydroxyethylthiazole kinase: thiM (UMN798_2318).
2) New starting compound: 4-Amino-5-hydroxymethyl-2-methylpyrimidine <=> 4-Amino-2-methyl-5-(phosphooxymethyl)pyrimidine. ATP + 4-Amino-5-hydroxymethyl-2-methylpyrimidine <=> ADP + 4-Amino-2-methyl-5-(phosphooxymethyl)pyrimidine (R03471, EC 2.7.1.49). Catalysed by hydroxymethylpyrimidine/phosphomethylpyrimidine kinase: thiD.
3) 4-Amino-2-methyl-5-(phosphooxymethyl)pyrimidine <=> 4-Amino-5-hydroxymethyl-2-methylpyrimidine diphosphate. Reaction R04509 (thiD), as in step 7 of module M00127.
4) 4-Amino-5-hydroxymethyl-2-methylpyrimidine diphosphate + 4-Methyl-5-(2-phosphooxyethyl)thiazole <=> Thiamin monophosphate. 4-Amino-5-hydroxymethyl-2-methylpyrimidine diphosphate + 4-Methyl-5-(2-phosphooxyethyl)thiazole <=> Diphosphate + Thiamin monophosphate (R03223, EC 2.5.1.3). Catalysed by thiamine-phosphate pyrophosphorylase: thiE.
